# Cardiolipin Biosynthesis CL(22:6(4Z,7Z,10Z,13Z,16Z,19Z)/22:6(4Z,7Z,10Z,13Z,16Z,19Z)/22:5(7Z,10Z,13Z,16Z,19Z)/22:6(4Z,7Z,10Z,13Z,16Z,19Z)) (SMP0344990)

Organism: Mus musculus
Category: Metabolite Pathway / Metabolic

## Description
Cardiolipin (CL) is an important component of the inner mitochondrial membrane where it constitutes about 20% of the total lipid composition. It is essential for the optimal function of numerous enzymes that are involved in mitochondrial energy metabolism (Wikipedia). Cardiolipin biosynthesis occurs mainly in the mitochondria, but there also exists an alternative synthesis route for CDP-diacylglycerol that takes place in the endoplasmic reticulum. This second route may supplement this pathway. All membrane-localized enzymes are coloured dark green in the image. First, dihydroxyacetone phosphate (or glycerone phosphate) from glycolysis is used by the cytosolic enzyme glycerol-3-phosphate dehydrogenase [NAD(+)] to synthesize sn-glycerol 3-phosphate. Second, the mitochondrial outer membrane enzyme glycerol-3-phosphate acyltransferase esterifies an acyl-group to the sn-1 position of sn-glycerol 3-phosphate to form 1-acyl-sn-glycerol 3-phosphate (lysophosphatidic acid or LPA). Third, the enzyme 1-acyl-sn-glycerol-3-phosphate acyltransferase converts LPA into phosphatidic acid (PA or 1,2-diacyl-sn-glycerol 3-phosphate) by esterifying an acyl-group to the sn-2 position of the glycerol backbone. PA is then transferred to the inner mitochondrial membrane to continue cardiolipin synthesis. Fourth, magnesium-dependent phosphatidate cytidylyltransferase catalyzes the conversion of PA into CDP-diacylglycerol. Fifth, CDP-diacylglycerol--glycerol-3-phosphate 3-phosphatidyltransferase synthesizes phosphatidylglycerophosphate (PGP). Sixth, phosphatidylglycerophosphatase and protein-tyrosine phosphatase dephosphorylates PGP to form phosphatidylglycerol (PG). Last, cardiolipin synthase catalyzes the synthesis of cardiolipin by transferring a phosphatidyl group from a second CDP-diacylglycerol to PG. It requires a divalent metal cation cofactor.

## References
PMID 3027100, PMID 3755721, PMID 3015943, PMID 1721057, PMID 16682971, PMID 16141072